One subsystem of Model Exported from COBRA Toolbox (felipeg210303/GEMcompare), a genome-scale metabolic model of Bacillus subtilis subsp. subtilis str. 168: 85 reactions and 53 genes (part 2 of 2).

43. CDP-glycerol:poly(glycerophosphate) glycerophosphotransferase (EC 2.7.8.12)
   24 CDP-glycerol|CDPglycerol + Diglucosyl-1,2 dianteisopentadecanoylglycerol <=> Anteisopentadecanoyllipoteichoic acid (n=24), linked, unsubstituted + 24 CMP|Cytidine-5'-monophosphate|Cytidylic acid|cmp  (unknown or cytosol or extracellular)
   Genes: tagF

44. Poly(glycerol-phosphate) alpha-glucosyltransferase (EC 2.4.1.52)
   Anteisopentadecanoyllipoteichoic acid (n=24), linked, unsubstituted + 24 UDP-glucose|UDPglucose|UDP-D-glucose|Uridine diphosphate glucose|UDP-alpha-D-glucose|udp-d-glucose <=> Anteisopentadecanoyllipoteichoic acid (n=24), linked, glucose substituted + 24 UDP|Uridine 5'-diphosphate|udp  (unknown or cytosol or extracellular)
   Genes: tagE

45. diglucosyldiacylglycerol synthase (LTA membrane anchor synthesis)
   Monoglucosyl-1,2 diisopentadecanoylglycerol + UDP-glucose|UDPglucose|UDP-D-glucose|Uridine diphosphate glucose|UDP-alpha-D-glucose|udp-d-glucose <=> Diglucosyl-1,2 diisopentadecanoylglycerol + UDP|Uridine 5'-diphosphate|udp  (unknown or cytosol or extracellular)
   Genes: ugtP

46. diglucosyldiacylglycerol synthase (LTA membrane anchor synthesis)
   Monoglucosyl-1,2 dianteisopentadecanoylglycerol + UDP-glucose|UDPglucose|UDP-D-glucose|Uridine diphosphate glucose|UDP-alpha-D-glucose|udp-d-glucose <=> Diglucosyl-1,2 dianteisopentadecanoylglycerol + UDP|Uridine 5'-diphosphate|udp  (unknown or cytosol or extracellular)
   Genes: ugtP

47. diglucosyldiacylglycerol synthase (LTA membrane anchor synthesis)
   Monoglucosyl-1,2 diisohexadecanoylglycerol + UDP-glucose|UDPglucose|UDP-D-glucose|Uridine diphosphate glucose|UDP-alpha-D-glucose|udp-d-glucose <=> Diglucosyl-1,2 diisohexadecanoylglycerol + UDP|Uridine 5'-diphosphate|udp  (unknown or cytosol or extracellular)
   Genes: ugtP

48. CDP-glycerol:poly(glycerophosphate) glycerophosphotransferase (EC 2.7.8.12)
   24 CDP-glycerol|CDPglycerol + Diglucosyl-1,2 diisohexadecanoylglycerol <=> 24 CMP|Cytidine-5'-monophosphate|Cytidylic acid|cmp + Isohexadecanoyllipoteichoic acid (n=24), linked, unsubstituted  (unknown or cytosol or extracellular)
   Genes: tagF

49. Poly(glycerol-phosphate) alpha-glucosyltransferase (EC 2.4.1.52)
   Isohexadecanoyllipoteichoic acid (n=24), linked, unsubstituted + 24 UDP-glucose|UDPglucose|UDP-D-glucose|Uridine diphosphate glucose|UDP-alpha-D-glucose|udp-d-glucose <=> Isohexadecanoyllipoteichoic acid (n=24), linked, glucose substituted + 24 UDP|Uridine 5'-diphosphate|udp  (unknown or cytosol or extracellular)
   Genes: tagE

50. Poly(glycerol-phosphate) alpha-glucosyltransferase (EC 2.4.1.52)
   Palmitoyllipoteichoic acid (n=24), linked, unsubstituted + 24 UDP-glucose|UDPglucose|UDP-D-glucose|Uridine diphosphate glucose|UDP-alpha-D-glucose|udp-d-glucose <=> Palmitoyllipoteichoic acid (n=24), linked, glucose substituted + 24 UDP|Uridine 5'-diphosphate|udp  (unknown or cytosol or extracellular)
   Genes: tagE

51. Poly(glycerol-phosphate) alpha-glucosyltransferase (EC 2.4.1.52)
   Myristoyllipoteichoic acid (n=24), linked, unsubstituted + 24 UDP-glucose|UDPglucose|UDP-D-glucose|Uridine diphosphate glucose|UDP-alpha-D-glucose|udp-d-glucose <=> Myristoyllipoteichoic acid (n=24), linked, glucose substituted + 24 UDP|Uridine 5'-diphosphate|udp  (unknown or cytosol or extracellular)
   Genes: tagE

52. Poly(glycerol-phosphate) alpha-glucosyltransferase (EC 2.4.1.52)
   Stearoyllipoteichoic acid (n=24), linked, unsubstituted + 24 UDP-glucose|UDPglucose|UDP-D-glucose|Uridine diphosphate glucose|UDP-alpha-D-glucose|udp-d-glucose <=> Stearoyllipoteichoic acid (n=24), linked, glucose substituted + 24 UDP|Uridine 5'-diphosphate|udp  (unknown or cytosol or extracellular)
   Genes: tagE

53. Poly(glycerol-phosphate) alpha-glucosyltransferase (EC 2.4.1.52)
   Isoheptadecanoyllipoteichoic acid (n=24), linked, unsubstituted + 24 UDP-glucose|UDPglucose|UDP-D-glucose|Uridine diphosphate glucose|UDP-alpha-D-glucose|udp-d-glucose <=> Isoheptadecanoyllipoteichoic acid (n=24), linked, glucose substituted + 24 UDP|Uridine 5'-diphosphate|udp  (unknown or cytosol or extracellular)
   Genes: tagE

54. Poly(glycerol-phosphate) alpha-glucosyltransferase (EC 2.4.1.52)
   Isotetradecanoyllipoteichoic acid (n=24), linked, unsubstituted + 24 UDP-glucose|UDPglucose|UDP-D-glucose|Uridine diphosphate glucose|UDP-alpha-D-glucose|udp-d-glucose <=> Isotetradecanoyllipoteichoic acid (n=24), linked, glucose substituted + 24 UDP|Uridine 5'-diphosphate|udp  (unknown or cytosol or extracellular)
   Genes: tagE

55. Poly(glycerol-phosphate) alpha-glucosyltransferase (EC 2.4.1.52)
   Isopentadecanoyllipoteichoic acid (n=24), linked, unsubstituted + 24 UDP-glucose|UDPglucose|UDP-D-glucose|Uridine diphosphate glucose|UDP-alpha-D-glucose|udp-d-glucose <=> Isopentadecanoyllipoteichoic acid (n=24), linked, glucose substituted + 24 UDP|Uridine 5'-diphosphate|udp  (unknown or cytosol or extracellular)
   Genes: tagE

56. Undecaprenyl-phosphate N-acetylglucosaminyl 1-phosphate transferase (EC 2.7.8.-)
   Palmitoyllipoteichoic acid (n=24), linked, unsubstituted + 24 UDP-N-acetyl-D-glucosamine|UDP-N-acetylglucosamine|udp-n-acetyl-d-glucosamine <=> Palmitoyllipoteichoic acid (n=24), linked, N-acetyl-D-glucosamine + 24 UDP|Uridine 5'-diphosphate|udp  (unknown or cytosol or extracellular)
   Genes: tagO

57. Undecaprenyl-phosphate N-acetylglucosaminyl 1-phosphate transferase (EC 2.7.8.-)
   Myristoyllipoteichoic acid (n=24), linked, unsubstituted + 24 UDP-N-acetyl-D-glucosamine|UDP-N-acetylglucosamine|udp-n-acetyl-d-glucosamine <=> Myristoyllipoteichoic acid (n=24), linked, N-acetyl-D-glucosamine + 24 UDP|Uridine 5'-diphosphate|udp  (unknown or cytosol or extracellular)
   Genes: tagO

58. Undecaprenyl-phosphate N-acetylglucosaminyl 1-phosphate transferase (EC 2.7.8.-)
   Stearoyllipoteichoic acid (n=24), linked, unsubstituted + 24 UDP-N-acetyl-D-glucosamine|UDP-N-acetylglucosamine|udp-n-acetyl-d-glucosamine <=> Stearoyllipoteichoic acid (n=24), linked, N-acetyl-D-glucosamine + 24 UDP|Uridine 5'-diphosphate|udp  (unknown or cytosol or extracellular)
   Genes: tagO

59. Undecaprenyl-phosphate N-acetylglucosaminyl 1-phosphate transferase (EC 2.7.8.-)
   Isoheptadecanoyllipoteichoic acid (n=24), linked, unsubstituted + 24 UDP-N-acetyl-D-glucosamine|UDP-N-acetylglucosamine|udp-n-acetyl-d-glucosamine <=> Isoheptadecanoyllipoteichoic acid (n=24), linked, N-acetyl-D-glucosamine + 24 UDP|Uridine 5'-diphosphate|udp  (unknown or cytosol or extracellular)
   Genes: tagO

60. Undecaprenyl-phosphate N-acetylglucosaminyl 1-phosphate transferase (EC 2.7.8.-)
   Anteisoheptadecanoyllipoteichoic acid (n=24), linked, unsubstituted + 24 UDP-N-acetyl-D-glucosamine|UDP-N-acetylglucosamine|udp-n-acetyl-d-glucosamine <=> Anteisoheptadecanoyllipoteichoic acid (n=24), linked, N-acetyl-D-glucosamine + 24 UDP|Uridine 5'-diphosphate|udp  (unknown or cytosol or extracellular)
   Genes: tagO

61. Undecaprenyl-phosphate N-acetylglucosaminyl 1-phosphate transferase (EC 2.7.8.-)
   Isotetradecanoyllipoteichoic acid (n=24), linked, unsubstituted + 24 UDP-N-acetyl-D-glucosamine|UDP-N-acetylglucosamine|udp-n-acetyl-d-glucosamine <=> Isotetradecanoyllipoteichoic acid (n=24), linked, N-acetyl-D-glucosamine + 24 UDP|Uridine 5'-diphosphate|udp  (unknown or cytosol or extracellular)
   Genes: tagO

62. Undecaprenyl-phosphate N-acetylglucosaminyl 1-phosphate transferase (EC 2.7.8.-)
   Isopentadecanoyllipoteichoic acid (n=24), linked, unsubstituted + 24 UDP-N-acetyl-D-glucosamine|UDP-N-acetylglucosamine|udp-n-acetyl-d-glucosamine <=> Isopentadecanoyllipoteichoic acid (n=24), linked, N-acetyl-D-glucosamine + 24 UDP|Uridine 5'-diphosphate|udp  (unknown or cytosol or extracellular)
   Genes: tagO

63. Undecaprenyl-phosphate N-acetylglucosaminyl 1-phosphate transferase (EC 2.7.8.-)
   Anteisopentadecanoyllipoteichoic acid (n=24), linked, unsubstituted + 24 UDP-N-acetyl-D-glucosamine|UDP-N-acetylglucosamine|udp-n-acetyl-d-glucosamine <=> Anteisopentadecanoyllipoteichoic acid (n=24), linked, N-acetyl-D-glucosamine + 24 UDP|Uridine 5'-diphosphate|udp  (unknown or cytosol or extracellular)
   Genes: tagO

64. Undecaprenyl-phosphate N-acetylglucosaminyl 1-phosphate transferase (EC 2.7.8.-)
   Isohexadecanoyllipoteichoic acid (n=24), linked, unsubstituted + 24 UDP-N-acetyl-D-glucosamine|UDP-N-acetylglucosamine|udp-n-acetyl-d-glucosamine <=> Isohexadecanoyllipoteichoic acid (n=24), linked, N-acetyl-D-glucosamine + 24 UDP|Uridine 5'-diphosphate|udp  (unknown or cytosol or extracellular)
   Genes: tagO

65. Cell envelope-associated transcriptional attenuator LytR-CpsA-Psr, subfamily F2 (as in PMID19099556)
   24 D-Alanine|D-2-Aminopropionic acid|D-Ala|D-alanine|d-alanine + 24 ATP|Adenosine 5'-triphosphate|atp + Isohexadecanoyllipoteichoic acid (n=24), linked, unsubstituted => 24 AMP|Adenosine 5'-monophosphate|Adenylic acid|Adenylate|5'-AMP|5'-Adenylic acid|5'-Adenosine monophosphate|Adenosine 5'-phosphate|amp + Isohexadecanoyllipoteichoic acid (n=24), linked, D-alanine substituted + 24 Pyrophosphate|Pyrophosphoric acid|Diphosphate|PPi|diphosphate|pyrophosphate  (unknown or cytosol or extracellular)
   Genes: tagV

66. Cell envelope-associated transcriptional attenuator LytR-CpsA-Psr, subfamily F2 (as in PMID19099556)
   24 D-Alanine|D-2-Aminopropionic acid|D-Ala|D-alanine|d-alanine + 24 ATP|Adenosine 5'-triphosphate|atp + Isopentadecanoyllipoteichoic acid (n=24), linked, unsubstituted => 24 AMP|Adenosine 5'-monophosphate|Adenylic acid|Adenylate|5'-AMP|5'-Adenylic acid|5'-Adenosine monophosphate|Adenosine 5'-phosphate|amp + Isopentadecanoyllipoteichoic acid (n=24), linked, D-alanine substituted + 24 Pyrophosphate|Pyrophosphoric acid|Diphosphate|PPi|diphosphate|pyrophosphate  (unknown or cytosol or extracellular)
   Genes: tagV

67. Cell envelope-associated transcriptional attenuator LytR-CpsA-Psr, subfamily F2 (as in PMID19099556)
   24 D-Alanine|D-2-Aminopropionic acid|D-Ala|D-alanine|d-alanine + 24 ATP|Adenosine 5'-triphosphate|atp + Isotetradecanoyllipoteichoic acid (n=24), linked, unsubstituted => 24 AMP|Adenosine 5'-monophosphate|Adenylic acid|Adenylate|5'-AMP|5'-Adenylic acid|5'-Adenosine monophosphate|Adenosine 5'-phosphate|amp + Isotetradecanoyllipoteichoic acid (n=24), linked, D-alanine substituted + 24 Pyrophosphate|Pyrophosphoric acid|Diphosphate|PPi|diphosphate|pyrophosphate  (unknown or cytosol or extracellular)
   Genes: tagV

68. Teichoic acid export ATP-binding protein Tagh (EC 3.6.3.40);Teichoic acid translocation permease protein TagG(BSU35710)
   45(Alanyl-phosphoglyceryl)-N-Acetyl-beta-D-mannosaminyl-1,4-N-acetyl-D-glucosaminyldiphosphoundecaprenol|Prenol-45n teichoic acid-alanine substituted + Peptidoglycan polymer (n-1 subunits) <=> glycerol teichoic acid (n=45), linked, D-ala substituted + di-trans,poly-cis-Undecaprenylphosphate | Undecaprenylphosphate | ditrans,octacis-Undecaprenylphosphate  (unknown or cytosol or extracellular)
   Genes: tagH and tagG

69. UDP-N-acetylmuramoylalanine--D-glutamate ligase (EC 6.3.2.9)
   ATP|Adenosine 5'-triphosphate|atp + D-Glutamate|D-Glutamic acid|D-Glutaminic acid|D-2-Aminoglutaric acid|D-glutamate|d-glutamate + UDP-N-acetylmuramoyl-L-alanine|udp-n-acetylmuramoyl-l-alanine => ADP|Adenosine 5'-diphosphate|adp + H+|h+ + Orthophosphate|Phosphate|Phosphoric acid|Orthophosphoric acid|phosphate|pi + UDP-N-acetylmuramoyl-L-alanyl-D-glutamate|udp-n-acetylmuramoyl-l-alanyl-d-glutamate  (unknown or cytosol or extracellular)
   Genes: murD

70. UDP-N-acetylmuramoylalanyl-D-glutamate--2,6-diaminopimelate ligase (EC 6.3.2.13)
   meso-2,6-Diaminoheptanedioate|meso-2,6-Diaminopimelate|meso-2,6-Diaminopimelic acid|meso-Diaminoheptanedioate|meso-2,6-diaminopimelate|meso-2,6-diaminoheptanedioate|meso-2-6-Diaminoheptanedioate + ATP|Adenosine 5'-triphosphate|atp + UDP-N-acetylmuramoyl-L-alanyl-D-glutamate|udp-n-acetylmuramoyl-l-alanyl-d-glutamate => ADP|Adenosine 5'-diphosphate|adp + H+|h+ + Orthophosphate|Phosphate|Phosphoric acid|Orthophosphoric acid|phosphate|pi + UDP-N-acetylmuramoyl-L-alanyl-D-gamma-glutamyl-meso-2,6- diaminopimelate|UDP-N-acetylmuramoyl-L-alanyl-D-gamma-glutamyl-meso-2,6-diamino- heptanedioate|UDP-N-acetylmuramoyl-L-alanyl-D-gamma-glutamyl-meso-2,6-diaminopimelate|UDP-N-acetylmuramoyl-L-alanyl-D-gamma-glutamyl-meso-2-6-diaminopimelate  (unknown or cytosol or extracellular)
   Genes: murE

71. UDP-N-acetylmuramoylalanyl-D-glutamyl-2,6-diaminopimelate--D-alanyl-D- alanyl ligase (EC 6.3.2.10)
   D-Alanyl-D-alanine|D-Ala-D-Ala|D-alanyl-D-alanine|d-alanyl-d-alanine + ATP|Adenosine 5'-triphosphate|atp + UDP-N-acetylmuramoyl-L-alanyl-D-gamma-glutamyl-meso-2,6- diaminopimelate|UDP-N-acetylmuramoyl-L-alanyl-D-gamma-glutamyl-meso-2,6-diamino- heptanedioate|UDP-N-acetylmuramoyl-L-alanyl-D-gamma-glutamyl-meso-2,6-diaminopimelate|UDP-N-acetylmuramoyl-L-alanyl-D-gamma-glutamyl-meso-2-6-diaminopimelate => ADP|Adenosine 5'-diphosphate|adp + H+|h+ + Orthophosphate|Phosphate|Phosphoric acid|Orthophosphoric acid|phosphate|pi + UDP-N-acetylmuramoyl-L-alanyl-D-glutamyl-6-carboxy-L-lysyl-D-alanyl- D-alanine|UDP-N-acetylmuramoyl-L-alanyl-D-glutamyl-meso-2,6-diaminopimeloyl-D- alanyl-D-alanine|UDP-N-acetylmuramoyl-L-alanyl-D-glutamyl-meso-2,6-diaminopimeloyl-D-alanyl-D-alanine|UDP-N-acetylmuramoyl-L-alanyl-D-glutamyl-meso-2-6-diaminopimeloyl-D-alanyl-D-alanine  (unknown or cytosol or extracellular)
   Genes: murF

72. Cell envelope-associated transcriptional attenuator LytR-CpsA-Psr, subfamily F2 (as in PMID19099556)
   24 D-Alanine|D-2-Aminopropionic acid|D-Ala|D-alanine|d-alanine + Anteisoheptadecanoyllipoteichoic acid (n=24), linked, unsubstituted + 24 ATP|Adenosine 5'-triphosphate|atp => 24 AMP|Adenosine 5'-monophosphate|Adenylic acid|Adenylate|5'-AMP|5'-Adenylic acid|5'-Adenosine monophosphate|Adenosine 5'-phosphate|amp + Anteisoheptadecanoyllipoteichoic acid (n=24), linked, D-alanine substituted + 24 Pyrophosphate|Pyrophosphoric acid|Diphosphate|PPi|diphosphate|pyrophosphate  (unknown or cytosol or extracellular)
   Genes: tagV

73. Cell envelope-associated transcriptional attenuator LytR-CpsA-Psr, subfamily F2 (as in PMID19099556)
   24 D-Alanine|D-2-Aminopropionic acid|D-Ala|D-alanine|d-alanine + 24 ATP|Adenosine 5'-triphosphate|atp + Isoheptadecanoyllipoteichoic acid (n=24), linked, unsubstituted => 24 AMP|Adenosine 5'-monophosphate|Adenylic acid|Adenylate|5'-AMP|5'-Adenylic acid|5'-Adenosine monophosphate|Adenosine 5'-phosphate|amp + Isoheptadecanoyllipoteichoic acid (n=24), linked, D-alanine substituted + 24 Pyrophosphate|Pyrophosphoric acid|Diphosphate|PPi|diphosphate|pyrophosphate  (unknown or cytosol or extracellular)
   Genes: tagV

74. Cell envelope-associated transcriptional attenuator LytR-CpsA-Psr, subfamily F2 (as in PMID19099556)
   24 D-Alanine|D-2-Aminopropionic acid|D-Ala|D-alanine|d-alanine + 24 ATP|Adenosine 5'-triphosphate|atp + Stearoyllipoteichoic acid (n=24), linked, unsubstituted => 24 AMP|Adenosine 5'-monophosphate|Adenylic acid|Adenylate|5'-AMP|5'-Adenylic acid|5'-Adenosine monophosphate|Adenosine 5'-phosphate|amp + 24 Pyrophosphate|Pyrophosphoric acid|Diphosphate|PPi|diphosphate|pyrophosphate + Stearoyllipoteichoic acid (n=24), linked, D-alanine substituted  (unknown or cytosol or extracellular)
   Genes: tagV

75. Cell envelope-associated transcriptional attenuator LytR-CpsA-Psr, subfamily F2 (as in PMID19099556)
   24 D-Alanine|D-2-Aminopropionic acid|D-Ala|D-alanine|d-alanine + 24 ATP|Adenosine 5'-triphosphate|atp + Myristoyllipoteichoic acid (n=24), linked, unsubstituted => 24 AMP|Adenosine 5'-monophosphate|Adenylic acid|Adenylate|5'-AMP|5'-Adenylic acid|5'-Adenosine monophosphate|Adenosine 5'-phosphate|amp + 2 H+|h+ + Myristoyllipoteichoic acid (n=24), linked, D-alanine substituted + 24 Pyrophosphate|Pyrophosphoric acid|Diphosphate|PPi|diphosphate|pyrophosphate  (unknown or cytosol or extracellular)
   Genes: tagV

76. Cell envelope-associated transcriptional attenuator LytR-CpsA-Psr, subfamily F2 (as in PMID19099556)
   24 D-Alanine|D-2-Aminopropionic acid|D-Ala|D-alanine|d-alanine + 24 ATP|Adenosine 5'-triphosphate|atp + Palmitoyllipoteichoic acid (n=24), linked, unsubstituted => 24 AMP|Adenosine 5'-monophosphate|Adenylic acid|Adenylate|5'-AMP|5'-Adenylic acid|5'-Adenosine monophosphate|Adenosine 5'-phosphate|amp + Palmitoyllipoteichoic acid (n=24), linked, D-alanine substituted + 24 Pyrophosphate|Pyrophosphoric acid|Diphosphate|PPi|diphosphate|pyrophosphate  (unknown or cytosol or extracellular)
   Genes: tagV

77. D-alanine--poly(phosphoribitol) ligase subunit 1 (EC 6.1.1.13);D-alanine--poly(phosphoribitol) ligase subunit 2 (EC 6.1.1.13)(BSU38520);D-alanyl transfer protein DltB(BSU38510);Poly(glycerophosphate chain) D-alanine transfer protein DltD(BSU38530)
   45 D-Alanine|D-2-Aminopropionic acid|D-Ala|D-alanine|d-alanine + 45 ATP|Adenosine 5'-triphosphate|atp + 45(Phosphoglyceryl)-N-Acetyl-beta-D-mannosaminyl-1,4-N-acetyl-D-glucosaminyldiphosphoundecaprenol|Prenol-45n teichoic acid => 45 AMP|Adenosine 5'-monophosphate|Adenylic acid|Adenylate|5'-AMP|5'-Adenylic acid|5'-Adenosine monophosphate|Adenosine 5'-phosphate|amp + 45(Alanyl-phosphoglyceryl)-N-Acetyl-beta-D-mannosaminyl-1,4-N-acetyl-D-glucosaminyldiphosphoundecaprenol|Prenol-45n teichoic acid-alanine substituted + 45 Pyrophosphate|Pyrophosphoric acid|Diphosphate|PPi|diphosphate|pyrophosphate  (unknown or cytosol or extracellular)
   Genes: dltA and dltB and dltC and dltD

78. Phosphoglucosamine mutase (EC 5.4.2.10)
   D-Glucose 6-phosphate|Glucose 6-phosphate|Robison ester|alpha-D-Glucose 6-phosphate|D-Glucose6-phosphate|alpha-D-glucose-6-phosphate|D-glucose-6-phosphate|D-glucose 6-phosphate|glucose-6-phosphate <=> D-Glucose 1-phosphate|alpha-D-Glucose 1-phosphate|Cori ester|D-Glucose alpha-1-phosphate|alpha-D-Glucose-1-phosphate|D-Glucose1-phosphate|alpha-D-glucose-1-phosphate|D-glucose-1-phosphate|D-glucose 1-phosphate  (unknown or cytosol or extracellular)
   Genes: glmM

79. Glucose-1-phosphate thymidylyltransferase (EC 2.7.7.24)
   dTTP|Deoxythymidine triphosphate|Deoxythymidine 5'-triphosphate|TTP|ttp + D-Glucose 1-phosphate|alpha-D-Glucose 1-phosphate|Cori ester|D-Glucose alpha-1-phosphate|alpha-D-Glucose-1-phosphate|D-Glucose1-phosphate|alpha-D-glucose-1-phosphate|D-glucose-1-phosphate|D-glucose 1-phosphate => dTDP-glucose|dTDP-D-glucose|dTDPglucose|dTDP-alpha-D-glucose|dtdp-d-glucose + Pyrophosphate|Pyrophosphoric acid|Diphosphate|PPi|diphosphate|pyrophosphate  (unknown or cytosol or extracellular)
   Genes: spsI

80. dTDP-glucose 4,6-dehydratase (EC 4.2.1.46)
   dTDP-glucose|dTDP-D-glucose|dTDPglucose|dTDP-alpha-D-glucose|dtdp-d-glucose => dTDP-4-dehydro-6-deoxy-alpha-D-glucose|dTDP-4-oxo-6-deoxy-alpha-D-glucose|4,6-Dideoxy-4-oxo-dTDP-D-glucose|dTDP-4-oxo-6-deoxy-D-glucose|dTDP-4-dehydro-6-deoxy-D-glucose|dTDP-4-dehydro-6-deoxy-alpha-D-galactose|dTDP-4-dehydro-6-deoxy-D-galactose|dtdp-4-dehydro-6-deoxy-d-glucose + H2O|Water|HO-|OH-|h2o  (unknown or cytosol or extracellular)
   Genes: spsJ

81. hydrolyses bond between the N-acetylglucosaminyl and the N-acetylmuramyl residues in the glycan chain
   GA2|GalNAc-beta1->4Gal-beta1->4Glc-beta1->1'Cer|GalNAc-beta1->4LacCer + H2O|Water|HO-|OH-|h2o <=> N-Acetyl-D-galactosamine|N-Acetyl-D-chondrosamine|2-Acetamido-2-deoxy-D-galactose + beta-D-Galactosyl-1,4-beta-D-glucosylceramide|Lactosylceramide|Gal-beta1->4Glc-beta1->1'Cer|LacCer|Lactosyl-N-acylsphingosine|D-Galactosyl-1,4-beta-D-glucosylceramide  (unknown or cytosol or extracellular)
   Genes: lytD

82. Epoxide hydrolase (EC 3.3.2.9)
   (1S,2R)-Naphthalene 1,2-oxide|(1S,2R)-Naphthalene epoxide + H2O|Water|HO-|OH-|h2o <=> 1,2-Dihydronaphthalene-1,2-diol  (unknown or cytosol or extracellular)
   Genes: ephM

83. D-alanine--D-alanine ligase (EC 6.3.2.4)
   2 D-Alanine|D-2-Aminopropionic acid|D-Ala|D-alanine|d-alanine + ATP|Adenosine 5'-triphosphate|atp => ADP|Adenosine 5'-diphosphate|adp + D-Alanyl-D-alanine|D-Ala-D-Ala|D-alanyl-D-alanine|d-alanyl-d-alanine + H+|h+ + Orthophosphate|Phosphate|Phosphoric acid|Orthophosphoric acid|phosphate|pi  (unknown or cytosol or extracellular)
   Genes: ddlA

84. Phosphoglucosamine mutase (EC 5.4.2.10)
   alpha-D-Glucosamine 1-phosphate|D-Glucosamine 1-phosphate|D-Glucosamine1-phosphate|D-glucosamine 1-phosphate <=> D-Glucosamine 6-phosphate|D-Glucosamine phosphate|D-Glucosamine6-phosphate|D-glucosamine 6-phosphate|d-glucosamine-6-phosphate  (unknown or cytosol or extracellular)
   Genes: glmM

85. Glucosamine-1-phosphate N-acetyltransferase (EC 2.3.1.157)|N-acetylglucosamine-1-phosphate uridyltransferase (EC 2.7.7.23)
   Acetyl-CoA|Acetyl coenzyme A|acetyl-coA|acetyl-CoA|acetyl-coa + alpha-D-Glucosamine 1-phosphate|D-Glucosamine 1-phosphate|D-Glucosamine1-phosphate|D-glucosamine 1-phosphate => CoA|Coenzyme A|CoA-SH|CoenzymeA|coA|coenzyme a + H+|h+ + N-Acetyl-D-glucosamine 1-phosphate|N-Acetyl-alpha-D-glucosamine 1-phosphate|N-Acetyl-D-glucosamine1-phosphate|N-acetyl-alpha-D-glucosamine 1-phosphate  (unknown or cytosol or extracellular)
   Genes: glmU

Subsystem: Cell Wall and Capsule